One subsystem of 2026801.0 (lanl/friendlyNets), a genome-scale metabolic model of Verrucomicrobiales bacterium: 4 reactions and 12 genes.
The model file names no subsystems; reactions are grouped by the subsystem or pathway that their identifiers have in BiGG, VMH, KEGG or MetaCyc, so a group may be only a fragment of its pathway.

- D-Tagatose 6-phosphate + ATP -> D-Tagatose 1,6-biphosphate + ADP + H+ in the cytosol. ATP:D-tagatose-6-phosphate 1-phosphotransferase (EC 2.7.1.11, 2.7.1.144, 2.7.1.56), encoded by HBJ85231.1 or HBJ85065.1 or HBJ83122.1.
- UDP-glucose <-> UDP-galactose in the cytosol. UDPglucose 4-epimerase (EC 5.1.3.2), encoded by HBJ82293.1 or HBJ85644.1 or HBJ86939.1 or HBJ82305.1 or HBJ88031.1.
- Galactose + NAD <-> D-Galactono-1,4-lactone + NADH + H+ in the cytosol. D-Galactose:NAD+ 1-oxidoreductase (EC 1.1.1.48), encoded by HBJ87536.1.
- N-Acetyl-D-galactosamine 6-phosphate + H2O <-> D-Galactosamine 6-phosphate + Acetate in the cytosol. N-Acetyl-D-galactosamine 6-phosphate amidohydrolase (EC 3.5.1.25), encoded by HBJ82387.1 or HBJ82431.1 or HBJ86956.1.

Subsystem: Galactose metabolism